One subsystem of ec042 (PaulineGHG/aucomana), a genome-scale metabolic model of an organism or community that the file does not name: 3 reactions and 3 genes.

reaction | equation | compartment | EC | gene rule | PMID
branched-chain amino-acid aminotransferase | L-isoleucine + 2-oxoglutarate <-> L-glutamate + (3S)-3-methyl-2-oxopentanoate | cytosol | - | EC042_4148 | -
RXN-19503 | (3S)-3-methyl-2-oxopentanoate + CoA + 2 an oxidized ferredoxin [iron-sulfur] cluster <-> (2S)-2-methylbutanoyl-CoA + CO2 + 2 a reduced ferredoxin [iron-sulfur] cluster + H+ | cytosol | - | EC042_2449 | -
acetyl-coenzyme A synthetase | ATP + 2-methylbutanoate + CoA -> diphosphate + AMP + (2S)-2-methylbutanoyl-CoA | cytosol | - | EC042_4440 | -

Genes: EC042_4148, EC042_4440, EC042_2449

Subsystem: L-isoleucine biosynthesis V